# Cardiolipin Biosynthesis CL(8:0/i-15:0/18:2(9Z,11Z)/a-25:0) (SMP0393882)

Organism: Homo sapiens
Category: Metabolite Pathway / Metabolic

## Reactions among these elements
1. Dihydroxyacetone phosphate + NADH => Glycerol 3-phosphate + NAD; catalyst: Glycerol-3-phosphate dehydrogenase [NAD(+)], cytoplasmic (GPD1)
2. Octanoyl-CoA + Glycerol 3-phosphate => Coenzyme A + LysoPA(8:0/0:0); catalyst: Glycerol-3-phosphate acyltransferase (GPAM)
3. LysoPA(8:0/0:0) + Isopentadecanoyl-CoA => Coenzyme A + PA(8:0/i-15:0); catalyst: 1-Acyl-sn-glycerol-3-phosphate acyltransferase epsilon

## Proteins
Glycerol-3-phosphate dehydrogenase [NAD(+)], cytoplasmic (GPD1, P21695); 1-Acyl-sn-glycerol-3-phosphate acyltransferase epsilon (AGPAT5, Q9NUQ2); Phosphatidate cytidylyltransferase 2 (CDS2, O95674); CDP-diacylglycerol--glycerol-3-phosphate 3-phosphatidyltransferase, mitochondrial (PGS1, Q32NB8); Phosphatidylglycerophosphatase and protein-tyrosine phosphatase 1 (PTPMT1, Q8WUK0); Cardiolipin synthase (CRLS1, Q9UJA2); Glycerol-3-phosphate acyltransferase

## Genes in the diagram
GPAM

## Metabolites
CDP-DG(18:2(9Z,11Z)/a-25:0); Coenzyme A; Cytidine monophosphate; Cytidine triphosphate; Dihydroxyacetone phosphate; Glycerol 3-phosphate; Hydrogen Ion; Isopentadecanoyl-CoA; LysoPA(8:0/0:0); NAD; NADH; Octanoyl-CoA; PA(8:0/i-15:0); PG(16:0/16:0); Phosphate; Pyrophosphate; Water

## Summary
Cardiolipin (CL) is an important component of the inner mitochondrial membrane where it constitutes about 20% of the total lipid composition. It is essential for the optimal function of numerous enzymes that are involved in mitochondrial energy metabolism (Wikipedia). Cardiolipin biosynthesis occurs mainly in the mitochondria, but there also exists an alternative synthesis route for CDP-diacylglycerol that takes place in the endoplasmic reticulum. This second route may supplement this pathway. All membrane-localized enzymes are coloured dark green in the image. First, dihydroxyacetone phosphate (or glycerone phosphate) from glycolysis is used by the cytosolic enzyme glycerol-3-phosphate dehydrogenase [NAD(+)] to synthesize sn-glycerol 3-phosphate. Second, the mitochondrial outer membrane enzyme glycerol-3-phosphate acyltransferase esterifies an acyl-group to the sn-1 position of sn-glycerol 3-phosphate to form 1-acyl-sn-glycerol 3-phosphate (lysophosphatidic acid or LPA). Third, the enzyme 1-acyl-sn-glycerol-3-phosphate acyltransferase converts LPA into phosphatidic acid (PA or 1,2-diacyl-sn-glycerol 3-phosphate) by esterifying an acyl-group to the sn-2 position of the glycerol backbone. PA is then transferred to the inner mitochondrial membrane to continue cardiolipin synthesis. Fourth, magnesium-dependent phosphatidate cytidylyltransferase catalyzes the conversion of PA into CDP-diacylglycerol. Fifth, CDP-diacylglycerol--glycerol-3-phosphate 3-phosphatidyltransferase synthesizes phosphatidylglycerophosphate (PGP). Sixth, phosphatidylglycerophosphatase and protein-tyrosine phosphatase dephosphorylates PGP to form phosphatidylglycerol (PG). Last, cardiolipin synthase catalyzes the synthesis of cardiolipin by transferring a phosphatidyl group from a second CDP-diacylglycerol to PG. It requires a divalent metal cation cofactor.

## References
PMID 16678169, PMID 21173190, PMID 22409430, PMID 18238778, PMID 16460752, PMID 24549054, PMID 7772607, PMID 14702039, PMID 17974005